One subsystem of Model Exported from COBRA Toolbox (emilpaulitz/PCM), a genome-scale metabolic model of Arabidopsis thaliana: 6 reactions and 4 genes.

reaction | equation | compartment | EC | gene rule | PMID
geranylgeranyl-diphosphate:homogentisate geranylgeranyltransferase | Geranylgeranyl_diphosphate + Homogentisate → CO2, carbon dioxide + Diphosphate, Pyrophosphate + 6-Geranylgeranyl-2-methylbenzene-1,4-diol | chloroplast | 2.5.1.116 | Os06g0646900 | -
S-adenosyl-L-methionine:6-geranylgeranyl-2-methylbenzene-1,4-diol C3-methyltransferase | S-Adenosylmethionine + 6-Geranylgeranyl-2-methylbenzene-1,4-diol ⇌ Adenosylhomocysteine + H+, proton + 6-Geranylgeranyl-2,3-dimethylbenzene-1,4-diol | chloroplast | 2.1.1.295 | APG1 | -
S-adenosyl-L-methionine:gamma-tocotrienol 5-O-methyltransferase | S-Adenosylmethionine + gamma-Tocotrienol ⇌ Adenosylhomocysteine + H+, proton + alpha-Tocotrienol | chloroplast | 2.1.1.95 | G-TMT | -
S-adenosyl-L-methionine:delta-tocotrienol 5-O-methyltransferase | S-Adenosylmethionine + delta-Tocotrienol ⇌ Adenosylhomocysteine + H+, proton + beta-Tocotrienol | chloroplast | 2.1.1.95 | G-TMT | -
gamma-tocotrienol lyase (decyclizing) | gamma-Tocotrienol ⇌ 6-Geranylgeranyl-2,3-dimethylbenzene-1,4-diol | chloroplast | 5.5.1.24 | VTE1 | -
delta-tocotrienol lyase (decyclizing) | delta-Tocotrienol ⇌ 6-Geranylgeranyl-2-methylbenzene-1,4-diol | chloroplast | 5.5.1.24 | VTE1 | -

Subsystem: MetaCyc:vitamin E biosynthesis (tocotrienols)